1249651.3 (emmamglass/Bacterial_Pathogens_GENRE_Database): Pyruvate metabolism
Organism: Ehrlichia chaffeensis str. Heartland
3 reactions and 3 genes.
The model file names no subsystems; reactions are grouped by the subsystem or pathway that their identifiers have in BiGG, VMH, KEGG or MetaCyc, so a group may be only a fragment of its pathway.
Gene identifiers with a prefix, such as ech:ECH_0175, appear to be sequence matches in KEGG and can belong to other species.

1. Glyoxalase Ii, EC 3.1.2.6
   (R)-S-Lactoylglutathione + H2O <=> D-Lactate + GSH + H+  (cytosol)
   Genes: haxi:HAALTHF_35130n

2. Malate Dehydrogenase (Oxaloacetate Decarboxylating) (Nadp+), EC 1.1.1.40
   NADP + L-Malate <=> NADPH + CO2 + Pyruvate  (cytosol)
   Genes: ech:ECH_0175

3. Ppdk, EC 2.7.9.1
   ATP + Phosphate + Pyruvate => Phosphoenolpyruvate + PPi + AMP + 2 H+  (cytosol)
   Genes: echa:ECHHL_0280

Genes: haxi:HAALTHF_35130n, ech:ECH_0175, echa:ECHHL_0280